Biotin metabolism in Clostridium botulinum (strain Kyoto / Type A2)
Subsystem of Path2Models BMID000000141819, a genome-scale metabolic model of Clostridium botulinum (strain Kyoto / Type A2). It holds 11 reactions and 10 genes.
The model assigns no subsystems; reactions are grouped by the KEGG pathway of their KEGG reaction, so a group may be only a fragment of its pathway. Arrows are two-way because the pipeline did not curate directions.

1. Biotinyl-5'-AMP:apo-[carboxylase] ligase (AMP-forming) (MNXR48741_i), EC 6.3.4.10, 6.3.4.11, 6.3.4.15, 6.3.4.9
   H(+) + AMP + Holo-[carboxylase] <=> biotinyl-5'-AMP + Apo-[carboxylase]  (intracellular)
   Genes: CLM_1275

2. biotin:CoA ligase (AMP-forming) (MNXR934_i), EC 6.2.1.11, 6.3.4.10, 6.3.4.11, 6.3.4.15, 6.3.4.9
   H(+) + ATP + biotin <=> diphosphate(3-) + biotinyl-5'-AMP  (intracellular)
   Genes: CLM_1275

3. dethiobiotin:sulfur sulfurtransferase (MNXR59220_i), EC 2.8.1.6
   2 H(+) + dethiobiotin(1-) + 2 S-adenosyl-L-methionine + 2 e(-) + a sulfur acceptor <=> biotin + 2 5'-deoxyadenosine + 2 L-methionine zwitterion  (intracellular)
   Genes: CLM_2468 or CLM_4074

4. 7,8-Diaminononanoate:carbon-dioxide cyclo-ligase (MNXR1455_i), EC 6.3.3.3
   3 H(+) + dethiobiotin(1-) + ADP + phosphate <=> 7,8-diaminononanoate cation + CO(2) + ATP  (intracellular)
   Genes: CLM_2467 or MetaCyc_GCO3_2389_MONOMER

5. glutaryl-[acp]-methyl-ester:malonyl-[acyl-carrier protein] C-acyltransferase (decarboxylating) (MNXR61371_i), EC 2.3.1.179, 2.3.1.41
   CO(2) + holo-[acyl-carrier protein] + 3-Ketopimeloyl-[acp] methyl ester <=> carboxyacetyl-[acyl-carrier protein] + Glutaryl-[acp] methyl ester  (intracellular)
   Genes: CLM_4091

6. malonyl-[acyl-carrier protein]-methyl-ester:malonyl-[acyl-carrier protein] C-acyltransferase (MNXR61367_i), EC 2.3.1.179, 2.3.1.41
   CO(2) + holo-[acyl-carrier protein] + 3-Ketoglutaryl-[acp] methyl ester <=> carboxyacetyl-[acyl-carrier protein] + Malonyl-[acp] methyl ester  (intracellular)
   Genes: CLM_4091

7. S-Adenosyl-L-methionine:8-amino-7-oxononanoate aminotransferase (MNXR700_i), EC 2.6.1.62
   8-amino-7-oxononanoic acid zwitterion + S-adenosyl-L-methionine <=> 7,8-diaminononanoate cation + S-adenosyl-4-methylthio-2-oxobutanoate  (intracellular)
   Genes: MetaCyc_GCO3_2390_MONOMER

8. 3-hydroxyglutaryl-[acp]-methyl-ester:NADP+ oxidoreductase (MNXR61368_i), EC 1.1.1.100
   H(+) + NADPH + 3-Ketoglutaryl-[acp] methyl ester <=> NADP(+) + 3-Hydroxyglutaryl-[acp] methyl ester  (intracellular)
   Genes: CLM_0594 or CLM_4092

9. 3-hydroxyglutaryl-[acp]-methyl-ester hydro-lyase (MNXR61369_i), EC 4.2.1.59
   H2O + Enoylglutaryl-[acp] methyl ester <=> 3-Hydroxyglutaryl-[acp] methyl ester  (intracellular)
   Genes: CLM_4089

10. 3-hydroxypimeloyl-[acp]-methyl-ester:NADP+ oxidoreductase (MNXR61372_i), EC 1.1.1.100
   H(+) + NADPH + 3-Ketopimeloyl-[acp] methyl ester <=> NADP(+) + 3-Hydroxypimeloyl-[acp] methyl ester  (intracellular)
   Genes: CLM_0594 or CLM_4092

11. 3-hydroxypimeloyl-[acp]-methyl-ester hydro-lyase (MNXR61373_i), EC 4.2.1.59
   H2O + Enoylpimeloyl-[acp] methyl ester <=> 3-Hydroxypimeloyl-[acp] methyl ester  (intracellular)
   Genes: CLM_4089

Genes: CLM_1275, CLM_2468, CLM_4074, CLM_2467, MetaCyc_GCO3_2389_MONOMER, CLM_0594, CLM_4092, CLM_4089, CLM_4091, MetaCyc_GCO3_2390_MONOMER